manualGapfilling (sysbiolux/ISB705MetabolicNetworkModeling): Arginine and proline metabolism
Organism: Arabidopsis thaliana
10 reactions and 9 genes.

- 2 ADP_c + Carbamoyl phosphate + Orthophosphate_c <=> 2 ATP_c + CO2_c + H2O_c + NH3_c in the unknownCompartment3. Carbon-dioxide:ammonia ligase, encoded by CARB [AT1G29900].
- ATP_c + L-Aspartate_c + L-Citrulline_c => AMP_c + N-(L-Arginino)succinate + Pyrophosphate_c in the unknownCompartment3. L-Citrulline:L-aspartate ligase (AMP-forming), encoded by AT4G24830.
- N-(L-Arginino)succinate => Fumarate + L-Arginine in the unknownCompartment3. N-(L-Argininosuccinate) arginie-lyase, encoded by AT5G10920.
- ATP_c + L-Arginine + tRNA(Arg)_c => AMP_c + L-Arginyl-tRNA(Arg)_c + Pyrophosphate_c in the unknownCompartment3. L-Arginine:tRNA(Arg) ligase (AMP-forming), no gene assigned.
- ATP_c + L-Proline + tRNA(Pro)_c => AMP_c + L-Prolyl-tRNA(Pro)_c + Pyrophosphate_c in the unknownCompartment3. L-Proline:tRNA(Pro) ligase (AMP-forming), encoded by OVA6 [AT5G52520].
- H2O_c => L-Proline + Peptide in the unknownCompartment3. rxn05776, encoded by PIP [AT2G14260] or LAP1 [AT2G24200] or AT4G30910.
- 2-Oxoglutarate_c + L-Proline + Oxygen_c => CO2_c + Succinate_c + trans-4-Hydroxy-L-proline in the unknownCompartment3. L-Proline,2-oxoglutarate:oxygen oxidoreductase (4-hydroxylating), encoded by AT3G28480.
- H2O_c + L-Glutamate 5-semialdehyde + NAD+ <=> H+_c + L-Glutamate_c + NADH in the unknownCompartment3. L-Glutamate 5-semialdehyde:NAD+ oxidoreductase, encoded by NF.
- 2 ATP_p + CO2_p + H2O_p + NH3_p <=> 2 ADP_p + Carbamoyl phosphate + Orthophosphate_p in the unknownCompartment6. Carbon-dioxide:ammonia ligase, encoded by CARB [AT1G29900].
- L-Glutamate 5-semialdehyde <=> (S)-1-Pyrroline-5-carboxylate in the unknownCompartment3. RN01_c, encoded by NF.